Metabolic pathways - Streptococcus pyogenes MGAS315 (serotype M3) (part 1 of 4)
KEGG pathway spg01100
Organism: Streptococcus pyogenes MGAS315 (serotype M3) (Prokaryotes > Bacteria > Bacilli > Streptococcus)
Derived from the reference map by orthology, which does not show that the pathway is active here.
Class: Pathway map

## Fatty acid biosynthesis, elongation (module M00083, complete in this genome)
1) Acetyl-[acyl-carrier protein] + Malonyl-[acyl-carrier protein] <=> Acetoacetyl-[acp]. Acetyl-[acyl-carrier protein] + Malonyl-[acyl-carrier protein] <=> Acetoacetyl-[acp] + CO2 + Acyl-carrier protein (R04355, EC 2.3.1.179). Catalysed by 3-oxoacyl-[acyl-carrier-protein] synthase II: fabF (SpyM3_1522).
2) Acetoacetyl-[acp] <=> (3R)-3-Hydroxybutanoyl-[acyl-carrier protein]. (3R)-3-Hydroxybutanoyl-[acyl-carrier protein] + NADP+ <=> Acetoacetyl-[acp] + NADPH + H+ (R04533, EC 1.1.1.100). Catalysed by 3-oxoacyl-[acyl-carrier protein] reductase: SpyM3_0309, fabG (SpyM3_1523).
3) (3R)-3-Hydroxybutanoyl-[acyl-carrier protein] <=> But-2-enoyl-[acyl-carrier protein]. (3R)-3-Hydroxybutanoyl-[acyl-carrier protein] <=> But-2-enoyl-[acyl-carrier protein] + H2O (R04428, EC 4.2.1.59). Catalysed by 3-hydroxyacyl-[acyl-carrier-protein] dehydratase: fabZ (SpyM3_1520).
4) But-2-enoyl-[acyl-carrier protein] <=> Butyryl-[acp]. Butyryl-[acp] + NAD+ <=> But-2-enoyl-[acyl-carrier protein] + NADH + H+ (R04429, EC 1.3.1.9). Catalysed by enoyl-[acyl-carrier protein] reductase II: fabK (SpyM3_1525).
5) Butyryl-[acp] + Malonyl-[acyl-carrier protein] <=> 3-Oxohexanoyl-[acp]. Butyryl-[acp] + Malonyl-[acyl-carrier protein] <=> 3-Oxohexanoyl-[acp] + CO2 + Acyl-carrier protein (R04952, EC 2.3.1.179). Catalysed by 3-oxoacyl-[acyl-carrier-protein] synthase II: fabF.
6) 3-Oxohexanoyl-[acp] <=> (3R)-3-Hydroxyhexanoyl-[acyl-carrier protein]. (3R)-3-Hydroxyhexanoyl-[acyl-carrier protein] + NADP+ <=> 3-Oxohexanoyl-[acp] + NADPH + H+ (R04953, EC 1.1.1.100). Catalysed by 3-oxoacyl-[acyl-carrier protein] reductase: SpyM3_0309, fabG.
7) (3R)-3-Hydroxyhexanoyl-[acyl-carrier protein] <=> trans-Hex-2-enoyl-[acp]. (3R)-3-Hydroxyhexanoyl-[acyl-carrier protein] <=> trans-Hex-2-enoyl-[acp] + H2O (R04954, EC 4.2.1.59). Catalysed by 3-hydroxyacyl-[acyl-carrier-protein] dehydratase: fabZ.
8) trans-Hex-2-enoyl-[acp] <=> Hexanoyl-[acp]. Hexanoyl-[acp] + NAD+ <=> trans-Hex-2-enoyl-[acp] + NADH + H+ (R04955, EC 1.3.1.9). Catalysed by enoyl-[acyl-carrier protein] reductase II: fabK.
9) Hexanoyl-[acp] + Malonyl-[acyl-carrier protein] <=> 3-Oxooctanoyl-[acp]. Hexanoyl-[acp] + Malonyl-[acyl-carrier protein] <=> 3-Oxooctanoyl-[acp] + CO2 + Acyl-carrier protein (R04957, EC 2.3.1.179). Catalysed by 3-oxoacyl-[acyl-carrier-protein] synthase II: fabF.
10) 3-Oxooctanoyl-[acp] <=> (3R)-3-Hydroxyoctanoyl-[acyl-carrier protein]. (3R)-3-Hydroxyoctanoyl-[acyl-carrier protein] + NADP+ <=> 3-Oxooctanoyl-[acp] + NADPH + H+ (R04536, EC 1.1.1.100). Catalysed by 3-oxoacyl-[acyl-carrier protein] reductase: SpyM3_0309, fabG.
11) (3R)-3-Hydroxyoctanoyl-[acyl-carrier protein] <=> trans-Oct-2-enoyl-[acp]. (3R)-3-Hydroxyoctanoyl-[acyl-carrier protein] <=> trans-Oct-2-enoyl-[acp] + H2O (R04537, EC 4.2.1.59). Catalysed by 3-hydroxyacyl-[acyl-carrier-protein] dehydratase: fabZ.
12) trans-Oct-2-enoyl-[acp] <=> Octanoyl-[acp]. Octanoyl-[acp] + NAD+ <=> trans-Oct-2-enoyl-[acp] + NADH + H+ (R04958, EC 1.3.1.9). Catalysed by enoyl-[acyl-carrier protein] reductase II: fabK.
13) Octanoyl-[acp] + Malonyl-[acyl-carrier protein] <=> 3-Oxodecanoyl-[acp]. Octanoyl-[acp] + Malonyl-[acyl-carrier protein] <=> 3-Oxodecanoyl-[acp] + CO2 + Acyl-carrier protein (R04960, EC 2.3.1.179). Catalysed by 3-oxoacyl-[acyl-carrier-protein] synthase II: fabF.
14) 3-Oxodecanoyl-[acp] <=> (3R)-3-Hydroxydecanoyl-[acyl-carrier protein]. (3R)-3-Hydroxydecanoyl-[acyl-carrier protein] + NADP+ <=> 3-Oxodecanoyl-[acp] + NADPH (R04534, EC 1.1.1.100). Catalysed by 3-oxoacyl-[acyl-carrier protein] reductase: SpyM3_0309, fabG.
15) (3R)-3-Hydroxydecanoyl-[acyl-carrier protein] <=> trans-Dec-2-enoyl-[acp]. (3R)-3-Hydroxydecanoyl-[acyl-carrier protein] <=> trans-Dec-2-enoyl-[acp] + H2O (R04535, EC 4.2.1.59). Catalysed by 3-hydroxyacyl-[acyl-carrier-protein] dehydratase: fabZ.
16) trans-Dec-2-enoyl-[acp] <=> Decanoyl-[acp]. Decanoyl-[acp] + NAD+ <=> trans-Dec-2-enoyl-[acp] + NADH + H+ (R04961, EC 1.3.1.9). Catalysed by enoyl-[acyl-carrier protein] reductase II: fabK.
17) Decanoyl-[acp] + Malonyl-[acyl-carrier protein] <=> 3-Oxododecanoyl-[acp]. Decanoyl-[acp] + Malonyl-[acyl-carrier protein] <=> 3-Oxododecanoyl-[acp] + CO2 + Acyl-carrier protein (R04963, EC 2.3.1.179). Catalysed by 3-oxoacyl-[acyl-carrier-protein] synthase II: fabF.
18) 3-Oxododecanoyl-[acp] <=> (3R)-3-Hydroxydodecanoyl-[acyl-carrier protein]. (3R)-3-Hydroxydodecanoyl-[acyl-carrier protein] + NADP+ <=> 3-Oxododecanoyl-[acp] + NADPH + H+ (R04964, EC 1.1.1.100). Catalysed by 3-oxoacyl-[acyl-carrier protein] reductase: SpyM3_0309, fabG.
19) (3R)-3-Hydroxydodecanoyl-[acyl-carrier protein] <=> trans-Dodec-2-enoyl-[acp]. (3R)-3-Hydroxydodecanoyl-[acyl-carrier protein] <=> trans-Dodec-2-enoyl-[acp] + H2O (R04965, EC 4.2.1.59). Catalysed by 3-hydroxyacyl-[acyl-carrier-protein] dehydratase: fabZ.
20) trans-Dodec-2-enoyl-[acp] <=> Dodecanoyl-[acyl-carrier protein]. Dodecanoyl-[acyl-carrier protein] + NAD+ <=> trans-Dodec-2-enoyl-[acp] + NADH + H+ (R04724, EC 1.3.1.9). Catalysed by enoyl-[acyl-carrier protein] reductase II: fabK.
21) Dodecanoyl-[acyl-carrier protein] + Malonyl-[acyl-carrier protein] <=> 3-Oxotetradecanoyl-[acp]. Dodecanoyl-[acyl-carrier protein] + Malonyl-[acyl-carrier protein] <=> 3-Oxotetradecanoyl-[acp] + CO2 + Acyl-carrier protein (R04726, EC 2.3.1.179). Catalysed by 3-oxoacyl-[acyl-carrier-protein] synthase II: fabF.
22) 3-Oxotetradecanoyl-[acp] <=> (3R)-3-Hydroxytetradecanoyl-[acyl-carrier protein]. (3R)-3-Hydroxytetradecanoyl-[acyl-carrier protein] + NADP+ <=> 3-Oxotetradecanoyl-[acp] + NADPH + H+ (R04566, EC 1.1.1.100). Catalysed by 3-oxoacyl-[acyl-carrier protein] reductase: SpyM3_0309, fabG.
23) (3R)-3-Hydroxytetradecanoyl-[acyl-carrier protein] <=> trans-Tetradec-2-enoyl-[acp]. (3R)-3-Hydroxytetradecanoyl-[acyl-carrier protein] <=> trans-Tetradec-2-enoyl-[acp] + H2O (R04568, EC 4.2.1.59). Catalysed by 3-hydroxyacyl-[acyl-carrier-protein] dehydratase: fabZ.
24) trans-Tetradec-2-enoyl-[acp] <=> Tetradecanoyl-[acp]. Tetradecanoyl-[acp] + NAD+ <=> trans-Tetradec-2-enoyl-[acp] + NADH + H+ (R04966, EC 1.3.1.9). Catalysed by enoyl-[acyl-carrier protein] reductase II: fabK.
25) Tetradecanoyl-[acp] + Malonyl-[acyl-carrier protein] <=> 3-Oxohexadecanoyl-[acp]. Tetradecanoyl-[acp] + Malonyl-[acyl-carrier protein] <=> 3-Oxohexadecanoyl-[acp] + CO2 + Acyl-carrier protein (R04968, EC 2.3.1.179). Catalysed by 3-oxoacyl-[acyl-carrier-protein] synthase II: fabF.
26) 3-Oxohexadecanoyl-[acp] <=> (3R)-3-Hydroxypalmitoyl-[acyl-carrier protein]. (3R)-3-Hydroxypalmitoyl-[acyl-carrier protein] + NADP+ <=> 3-Oxohexadecanoyl-[acp] + NADPH + H+ (R04543, EC 1.1.1.100). Catalysed by 3-oxoacyl-[acyl-carrier protein] reductase: SpyM3_0309, fabG.
27) (3R)-3-Hydroxypalmitoyl-[acyl-carrier protein] <=> trans-Hexadec-2-enoyl-[acp]. (3R)-3-Hydroxypalmitoyl-[acyl-carrier protein] <=> trans-Hexadec-2-enoyl-[acp] + H2O (R04544, EC 4.2.1.59). Catalysed by 3-hydroxyacyl-[acyl-carrier-protein] dehydratase: fabZ.
28) trans-Hexadec-2-enoyl-[acp] <=> Hexadecanoyl-[acp]. Hexadecanoyl-[acp] + NAD+ <=> trans-Hexadec-2-enoyl-[acp] + NADH + H+ (R04969, EC 1.3.1.9). Catalysed by enoyl-[acyl-carrier protein] reductase II: fabK.

## De novo purine biosynthesis, PRPP + glutamine => IMP (module M00048, complete in this genome)
1) 5-Phospho-alpha-D-ribose 1-diphosphate + L-Glutamine <=> 5-Phosphoribosylamine. 5-Phosphoribosylamine + Diphosphate + L-Glutamate <=> L-Glutamine + 5-Phospho-alpha-D-ribose 1-diphosphate + H2O (R01072, EC 2.4.2.14). Catalysed by amidophosphoribosyltransferase: purF (SpyM3_0021).
2) 5-Phosphoribosylamine <=> 5'-Phosphoribosylglycinamide. ATP + 5-Phosphoribosylamine + Glycine <=> ADP + Orthophosphate + 5'-Phosphoribosylglycinamide (R04144, EC 6.3.4.13). Catalysed by phosphoribosylamine---glycine ligase: purD (SpyM3_0026).
3) 5'-Phosphoribosylglycinamide <=> 5'-Phosphoribosyl-N-formylglycinamide. 10-Formyltetrahydrofolate + 5'-Phosphoribosylglycinamide <=> Tetrahydrofolate + 5'-Phosphoribosyl-N-formylglycinamide (R04325, EC 2.1.2.2). Catalysed by phosphoribosylglycinamide formyltransferase 1: purN (SpyM3_0023).
4) 5'-Phosphoribosyl-N-formylglycinamide <=> 2-(Formamido)-N1-(5'-phosphoribosyl)acetamidine. ATP + 5'-Phosphoribosyl-N-formylglycinamide + L-Glutamine + H2O <=> ADP + Orthophosphate + 2-(Formamido)-N1-(5'-phosphoribosyl)acetamidine + L-Glutamate (R04463, EC 6.3.5.3). Catalysed by phosphoribosylformylglycinamidine synthase: purL (SpyM3_0020).
5) 2-(Formamido)-N1-(5'-phosphoribosyl)acetamidine <=> Aminoimidazole ribotide. ATP + 2-(Formamido)-N1-(5'-phosphoribosyl)acetamidine <=> ADP + Orthophosphate + Aminoimidazole ribotide (R04208, EC 6.3.3.1). Catalysed by phosphoribosylformylglycinamidine cyclo-ligase: purM (SpyM3_0022).
6) Aminoimidazole ribotide <=> 5-Carboxyamino-1-(5-phospho-D-ribosyl)imidazole. ATP + Aminoimidazole ribotide + HCO3- <=> ADP + Orthophosphate + 5-Carboxyamino-1-(5-phospho-D-ribosyl)imidazole (R07404, EC 6.3.4.18). Catalysed by 5-(carboxyamino)imidazole ribonucleotide synthase: purK (SpyM3_0028).
7) 5-Carboxyamino-1-(5-phospho-D-ribosyl)imidazole <=> 1-(5-Phospho-D-ribosyl)-5-amino-4-imidazolecarboxylate (R07405, EC 5.4.99.18). Catalysed by 5-(carboxyamino)imidazole ribonucleotide mutase: purE (SpyM3_0027).
8) 1-(5-Phospho-D-ribosyl)-5-amino-4-imidazolecarboxylate <=> 1-(5'-Phosphoribosyl)-5-amino-4-(N-succinocarboxamide)-imidazole. ATP + 1-(5-Phospho-D-ribosyl)-5-amino-4-imidazolecarboxylate + L-Aspartate <=> ADP + Orthophosphate + 1-(5'-Phosphoribosyl)-5-amino-4-(N-succinocarboxamide)-imidazole (R04591, EC 6.3.2.6). Catalysed by phosphoribosylaminoimidazole-succinocarboxamide synthase: purC (SpyM3_0019).
9) 1-(5'-Phosphoribosyl)-5-amino-4-(N-succinocarboxamide)-imidazole <=> 1-(5'-Phosphoribosyl)-5-amino-4-imidazolecarboxamide. 1-(5'-Phosphoribosyl)-5-amino-4-(N-succinocarboxamide)-imidazole <=> Fumarate + 1-(5'-Phosphoribosyl)-5-amino-4-imidazolecarboxamide (R04559, EC 4.3.2.2). Catalysed by adenylosuccinate lyase: purB (SpyM3_0030).
10) 1-(5'-Phosphoribosyl)-5-amino-4-imidazolecarboxamide <=> 1-(5'-Phosphoribosyl)-5-formamido-4-imidazolecarboxamide. 10-Formyltetrahydrofolate + 1-(5'-Phosphoribosyl)-5-amino-4-imidazolecarboxamide <=> Tetrahydrofolate + 1-(5'-Phosphoribosyl)-5-formamido-4-imidazolecarboxamide (R04560, EC 2.1.2.3). Catalysed by phosphoribosylaminoimidazolecarboxamide formyltransferase / IMP cyclohydrolase: purH (SpyM3_0024).
11) 1-(5'-Phosphoribosyl)-5-formamido-4-imidazolecarboxamide <=> IMP. IMP + H2O <=> 1-(5'-Phosphoribosyl)-5-formamido-4-imidazolecarboxamide (R01127, EC 3.5.4.10). Catalysed by phosphoribosylaminoimidazolecarboxamide formyltransferase / IMP cyclohydrolase: purH.

## Glycolysis (Embden-Meyerhof pathway), glucose => pyruvate (module M00001, complete in this genome)
1) alpha-D-Glucose <=> alpha-D-Glucose 6-phosphate. ATP + alpha-D-Glucose <=> ADP + alpha-D-Glucose 6-phosphate (R01786, EC 2.7.1.2). Catalysed by glucokinase: glcK (SpyM3_1180).
2) alpha-D-Glucose 6-phosphate <=> D-Fructose 6-phosphate (R13199, EC 5.3.1.9). Catalysed by glucose-6-phosphate isomerase: pgi (SpyM3_0156).
3) D-Fructose 6-phosphate <=> D-Fructose 1,6-bisphosphate. ATP + D-Fructose 6-phosphate <=> ADP + D-Fructose 1,6-bisphosphate (R00756, EC 2.7.1.11). Catalysed by 6-phosphofructokinase 1: pfk (SpyM3_0913).
4) D-Fructose 1,6-bisphosphate <=> Glycerone phosphate + D-Glyceraldehyde 3-phosphate (R01068, EC 4.1.2.13). Catalysed by fructose-bisphosphate aldolase, class II: fba (SpyM3_1630).
5) Glycerone phosphate <=> D-Glyceraldehyde 3-phosphate. D-Glyceraldehyde 3-phosphate <=> Glycerone phosphate (R01015, EC 5.3.1.1). Catalysed by triosephosphate isomerase (TIM): tpi (SpyM3_0433).
6) D-Glyceraldehyde 3-phosphate <=> 3-Phospho-D-glyceroyl phosphate. D-Glyceraldehyde 3-phosphate + Orthophosphate + NAD+ <=> 3-Phospho-D-glyceroyl phosphate + NADH + H+ (R01061, EC 1.2.1.12). Catalysed by glyceraldehyde 3-phosphate dehydrogenase (phosphorylating): plr (SpyM3_0201).
7) 3-Phospho-D-glyceroyl phosphate <=> 3-Phospho-D-glycerate. ATP + 3-Phospho-D-glycerate <=> ADP + 3-Phospho-D-glyceroyl phosphate (R01512, EC 2.7.2.3). Catalysed by phosphoglycerate kinase: pgk (SpyM3_1624).
8) 3-Phospho-D-glycerate <=> 2-Phospho-D-glycerate. 2-Phospho-D-glycerate <=> 3-Phospho-D-glycerate (R01518, EC 5.4.2.11). Catalysed by 2,3-bisphosphoglycerate-dependent phosphoglycerate mutase: gpmA (SpyM3_1090).
9) 2-Phospho-D-glycerate <=> Phosphoenolpyruvate. 2-Phospho-D-glycerate <=> Phosphoenolpyruvate + H2O (R00658, EC 4.2.1.11). Catalysed by enolase 1/2/3: eno (SpyM3_0479).
10) Phosphoenolpyruvate <=> Pyruvate. ATP + Pyruvate <=> ADP + Phosphoenolpyruvate (R00200, EC 2.7.1.40). Catalysed by pyruvate kinase: pyk (SpyM3_0912).

## Shikimate pathway, phosphoenolpyruvate + erythrose-4P => chorismate (module M00022, complete in this genome)
1) Phosphoenolpyruvate + D-Erythrose 4-phosphate <=> 2-Dehydro-3-deoxy-D-arabino-heptonate 7-phosphate. Phosphoenolpyruvate + D-Erythrose 4-phosphate + H2O <=> 2-Dehydro-3-deoxy-D-arabino-heptonate 7-phosphate + Orthophosphate (R01826, EC 2.5.1.54). Catalysed by 3-deoxy-7-phosphoheptulonate synthase: aroA.2 (SpyM3_1279).
2) 2-Dehydro-3-deoxy-D-arabino-heptonate 7-phosphate <=> 3-Dehydroquinate. 2-Dehydro-3-deoxy-D-arabino-heptonate 7-phosphate <=> 3-Dehydroquinate + Orthophosphate (R03083, EC 4.2.3.4). Catalysed by 3-dehydroquinate synthase: aroB (SpyM3_1280).
3) 3-Dehydroquinate <=> 3-Dehydroshikimate. 3-Dehydroquinate <=> 3-Dehydroshikimate + H2O (R03084, EC 4.2.1.10). Catalysed by 3-dehydroquinate dehydratase I: aroD (SpyM3_0543).
4) 3-Dehydroshikimate <=> Shikimate. Shikimate + NADP+ <=> 3-Dehydroshikimate + NADPH + H+ (R02413, EC 1.1.1.25). Catalysed by shikimate dehydrogenase: aroE.2 (SpyM3_0378).
5) Shikimate <=> Shikimate 3-phosphate. ATP + Shikimate <=> ADP + Shikimate 3-phosphate (R02412, EC 2.7.1.71). Catalysed by shikimate kinase: aroK (SpyM3_1026).
6) Shikimate 3-phosphate <=> 5-O-(1-Carboxyvinyl)-3-phosphoshikimate. Phosphoenolpyruvate + Shikimate 3-phosphate <=> Orthophosphate + 5-O-(1-Carboxyvinyl)-3-phosphoshikimate (R03460, EC 2.5.1.19). Catalysed by 3-phosphoshikimate 1-carboxyvinyltransferase: aroA.1 (SpyM3_1027).
7) 5-O-(1-Carboxyvinyl)-3-phosphoshikimate <=> Chorismate. 5-O-(1-Carboxyvinyl)-3-phosphoshikimate <=> Chorismate + Orthophosphate (R01714, EC 4.2.3.5). Catalysed by chorismate synthase: aroF (SpyM3_0544).

## UDP-MurNAc biosynthesis, Fru-6P => UDP-MurNAc (module M00995, complete in this genome)
1) D-Fructose 6-phosphate <=> D-Glucosamine 6-phosphate. L-Glutamine + D-Fructose 6-phosphate <=> L-Glutamate + D-Glucosamine 6-phosphate (R00768, EC 2.6.1.16). Catalysed by glutamine---fructose-6-phosphate transaminase (isomerizing): glmS (SpyM3_0910).
2) D-Glucosamine 6-phosphate <=> alpha-D-Glucosamine 1-phosphate. alpha-D-Glucosamine 1-phosphate <=> D-Glucosamine 6-phosphate (R02060, EC 5.4.2.10). Catalysed by phosphoglucosamine mutase: SpyM3_0671.
3) alpha-D-Glucosamine 1-phosphate <=> N-Acetyl-alpha-D-glucosamine 1-phosphate. Acetyl-CoA + alpha-D-Glucosamine 1-phosphate <=> CoA + N-Acetyl-alpha-D-glucosamine 1-phosphate (R05332, EC 2.3.1.157). Catalysed by bifunctional UDP-N-acetylglucosamine pyrophosphorylase / glucosamine-1-phosphate N-acetyltransferase: glmU (SpyM3_0312).
4) N-Acetyl-alpha-D-glucosamine 1-phosphate <=> UDP-N-acetyl-alpha-D-glucosamine. UTP + N-Acetyl-alpha-D-glucosamine 1-phosphate <=> Diphosphate + UDP-N-acetyl-alpha-D-glucosamine (R00416, EC 2.7.7.23). Catalysed by bifunctional UDP-N-acetylglucosamine pyrophosphorylase / glucosamine-1-phosphate N-acetyltransferase: glmU.
5) UDP-N-acetyl-alpha-D-glucosamine <=> UDP-N-acetyl-3-(1-carboxyvinyl)-D-glucosamine. Phosphoenolpyruvate + UDP-N-acetyl-alpha-D-glucosamine <=> UDP-N-acetyl-3-(1-carboxyvinyl)-D-glucosamine + Orthophosphate (R00660, EC 2.5.1.7). Catalysed by UDP-N-acetylglucosamine 1-carboxyvinyltransferase: murA (SpyM3_0502), murZ (SpyM3_1033).
6) UDP-N-acetyl-3-(1-carboxyvinyl)-D-glucosamine <=> UDP-N-acetylmuramate. UDP-N-acetylmuramate + NAD+ <=> UDP-N-acetyl-3-(1-carboxyvinyl)-D-glucosamine + NADH + H+ (R03191, EC 1.3.1.98). Catalysed by UDP-N-acetylmuramate dehydrogenase: murB (SpyM3_0763). Alternatively: UDP-N-acetylmuramate + NADP+ <=> UDP-N-acetyl-3-(1-carboxyvinyl)-D-glucosamine + NADPH + H+ (R03192, EC 1.3.1.98). Catalysed by UDP-N-acetylmuramate dehydrogenase: murB.

## Histidine degradation, histidine => N-formiminoglutamate => glutamate (module M00045, complete in this genome)
1) L-Histidine <=> Urocanate. L-Histidine <=> Urocanate + Ammonia (R01168, EC 4.3.1.3). Catalysed by histidine ammonia-lyase: hutH (SpyM3_1779).
2) Urocanate <=> 4-Imidazolone-5-propanoate. 4-Imidazolone-5-propanoate <=> Urocanate + H2O (R02914, EC 4.2.1.49). Catalysed by urocanate hydratase: hutU (SpyM3_1773).
3) 4-Imidazolone-5-propanoate <=> N-Formimino-L-glutamate. 4-Imidazolone-5-propanoate + H2O <=> N-Formimino-L-glutamate (R02288, EC 3.5.2.7). Catalysed by imidazolonepropionase: hutI (SpyM3_1772).
4) N-Formimino-L-glutamate <=> N-Formyl-L-glutamate. Reaction R02286. No gene is listed for this step.
5) N-Formyl-L-glutamate <=> L-Glutamate. Reaction R00525. No gene is listed for this step.
  Alternative to steps 4-5: N-Formimino-L-glutamate <=> L-Glutamate. N-Formimino-L-glutamate + H2O <=> L-Glutamate + Formamide (R02285, EC 3.5.3.8). Catalysed by formiminoglutamase: hutG (SpyM3_1780). Alternatively: 5-Formiminotetrahydrofolate + L-Glutamate <=> Tetrahydrofolate + N-Formimino-L-glutamate (R02287, EC 2.1.2.5). Catalysed by glutamate formiminotransferase / 5-formyltetrahydrofolate cyclo-ligase: SpyM3_1774.

## Pentose phosphate pathway, non-oxidative phase, fructose-6P => ribose-5P (module M00007, complete in this genome)
1) D-Fructose 6-phosphate + D-Glyceraldehyde 3-phosphate <=> D-Erythrose 4-phosphate + D-Xylulose 5-phosphate (R01067, EC 2.2.1.1). Catalysed by transketolase: tkt (SpyM3_1462).
2) D-Erythrose 4-phosphate + D-Fructose 6-phosphate <=> Sedoheptulose 7-phosphate + D-Glyceraldehyde 3-phosphate. Sedoheptulose 7-phosphate + D-Glyceraldehyde 3-phosphate <=> D-Erythrose 4-phosphate + D-Fructose 6-phosphate (R08575, EC 2.2.1.2). Catalysed by transaldolase: tal (SpyM3_1463), SpyM3_1677.
3) Sedoheptulose 7-phosphate + D-Glyceraldehyde 3-phosphate <=> D-Ribose 5-phosphate + D-Xylulose 5-phosphate (R01641, EC 2.2.1.1). Catalysed by transketolase: tkt.
4) D-Xylulose 5-phosphate <=> D-Ribulose 5-phosphate. D-Ribulose 5-phosphate <=> D-Xylulose 5-phosphate (R01529, EC 5.1.3.1). Catalysed by ribulose-phosphate 3-epimerase: rpe (SpyM3_0192).
5) D-Ribulose 5-phosphate <=> D-Ribose 5-phosphate. D-Ribose 5-phosphate <=> D-Ribulose 5-phosphate (R01056, EC 5.3.1.6). Catalysed by ribose 5-phosphate isomerase A: rpiA (SpyM3_0608).

## Ascorbate degradation, ascorbate => D-xylulose-5P (module M00550, complete in this genome)
1) Ascorbate <=> L-Ascorbate 6-phosphate. Protein N(pi)-phospho-L-histidine + Ascorbate <=> Protein histidine + L-Ascorbate 6-phosphate (R07671, EC 2.7.1.194). Catalysed by ascorbate PTS system EIIA or EIIAB component: SpyM3_0137, SpyM3_1680; ascorbate PTS system EIIB component: SpyM3_0136, SpyM3_1679; ascorbate PTS system EIIC component: SpyM3_0135, SpyM3_1678.
2) L-Ascorbate 6-phosphate <=> 3-Dehydro-L-gulonate 6-phosphate. L-Ascorbate 6-phosphate + H2O <=> 3-Dehydro-L-gulonate 6-phosphate (R07677, EC 3.1.1.-). Catalysed by L-ascorbate 6-phosphate lactonase: SpyM3_0142.
3) 3-Dehydro-L-gulonate 6-phosphate <=> L-Xylulose 5-phosphate. 3-Dehydro-L-gulonate 6-phosphate + H+ <=> L-Xylulose 5-phosphate + CO2 (R07125, EC 4.1.1.85). Catalysed by 3-dehydro-L-gulonate-6-phosphate decarboxylase: SpyM3_0138.
4) L-Xylulose 5-phosphate <=> L-Ribulose 5-phosphate. L-Ribulose 5-phosphate <=> L-Xylulose 5-phosphate (R03244, EC 5.1.3.22). Catalysed by L-ribulose-5-phosphate 3-epimerase: SpyM3_0139.
5) L-Ribulose 5-phosphate <=> D-Xylulose 5-phosphate (R05850, EC 5.1.3.4). Catalysed by L-ribulose-5-phosphate 4-epimerase: araD (SpyM3_0140).

## C1-unit interconversion, prokaryotes (module M00140, complete in this genome)
1) Tetrahydrofolate <=> 5,10-Methylenetetrahydrofolate. 5,10-Methylenetetrahydrofolate + Glycine + H2O <=> Tetrahydrofolate + L-Serine (R00945, EC 2.1.2.1). Catalysed by glycine hydroxymethyltransferase: SpyM3_0803.
2) 5,10-Methylenetetrahydrofolate <=> 5,10-Methenyltetrahydrofolate. 5,10-Methylenetetrahydrofolate + NADP+ <=> 5,10-Methenyltetrahydrofolate + NADPH (R01220, EC 1.5.1.5). Catalysed by methylenetetrahydrofolate dehydrogenase (NADP+) / methenyltetrahydrofolate cyclohydrolase: folD (SpyM3_1157).
3) 5,10-Methenyltetrahydrofolate <=> 10-Formyltetrahydrofolate. 5,10-Methenyltetrahydrofolate + H2O <=> 10-Formyltetrahydrofolate + H+ (R01655, EC 3.5.4.9). Catalysed by methylenetetrahydrofolate dehydrogenase (NADP+) / methenyltetrahydrofolate cyclohydrolase: folD; methenyltetrahydrofolate cyclohydrolase: SpyM3_1775.
4) 10-Formyltetrahydrofolate <=> Tetrahydrofolate. Tetrahydrofolate + Formate + ATP <=> ADP + Orthophosphate + 10-Formyltetrahydrofolate (R00943, EC 6.3.4.3). Catalysed by formate--tetrahydrofolate ligase: fhs.1 (SpyM3_0853), fhs.2 (SpyM3_1776).

## Coenzyme A biosynthesis, pantothenate => CoA (module M00120, complete in this genome)
1) Pantothenate <=> D-4'-Phosphopantothenate. ATP + Pantothenate <=> ADP + D-4'-Phosphopantothenate (R03018, EC 2.7.1.33). Catalysed by type I pantothenate kinase: coaA (SpyM3_0871).
2) D-4'-Phosphopantothenate <=> (R)-4'-Phosphopantothenoyl-L-cysteine. CTP + D-4'-Phosphopantothenate + L-Cysteine <=> CMP + Diphosphate + (R)-4'-Phosphopantothenoyl-L-cysteine (R04231, EC 6.3.2.5). Catalysed by phosphopantothenate---cysteine ligase (CTP): dpfB (SpyM3_0861).
3) (R)-4'-Phosphopantothenoyl-L-cysteine <=> Pantetheine 4'-phosphate. (R)-4'-Phosphopantothenoyl-L-cysteine <=> Pantetheine 4'-phosphate + CO2 (R03269, EC 4.1.1.36). Catalysed by phosphopantothenoylcysteine decarboxylase: dfp (SpyM3_0862).
4) Pantetheine 4'-phosphate <=> Dephospho-CoA. ATP + Pantetheine 4'-phosphate <=> Diphosphate + Dephospho-CoA (R03035, EC 2.7.7.3). Catalysed by pantetheine-phosphate adenylyltransferase: kdtB (SpyM3_1188).
5) Dephospho-CoA <=> CoA. ATP + Dephospho-CoA <=> ADP + CoA (R00130, EC 2.7.1.24). Catalysed by dephospho-CoA kinase: SpyM3_0348.

## Fatty acid biosynthesis, initiation (module M00082, complete in this genome)
1) Acetyl-CoA <=> Malonyl-CoA. ATP + Acetyl-CoA + HCO3- <=> ADP + Orthophosphate + Malonyl-CoA (R00742, EC 6.4.1.2). Catalysed by acetyl-CoA carboxylase, biotin carboxylase subunit: accC (SpyM3_1519); acetyl-CoA carboxylase carboxyl transferase subunit alpha: accA (SpyM3_1517); acetyl-CoA carboxylase carboxyl transferase subunit beta: accD (SpyM3_1518); acetyl-CoA carboxylase biotin carboxyl carrier protein: accB (SpyM3_1521).
2) Malonyl-CoA <=> Malonyl-[acyl-carrier protein]. Malonyl-CoA + Acyl-carrier protein <=> CoA + Malonyl-[acyl-carrier protein] (R01626, EC 2.3.1.39). Catalysed by [acyl-carrier-protein] S-malonyltransferase: fabD (SpyM3_1524).
3) From the substrate of step 1: Acetyl-CoA <=> Acetyl-[acyl-carrier protein]. Reaction R01624. No gene is listed for this step.
4) Acetyl-[acyl-carrier protein] + Malonyl-[acyl-carrier protein] <=> Acetoacetyl-[acp]. Reaction R04355 (fabF), as in step 1 of module M00083.
  Alternative to steps 3-4: Acetyl-CoA + Malonyl-[acyl-carrier protein] <=> Acetoacetyl-[acp]. Acetyl-CoA + Malonyl-[acyl-carrier protein] <=> Acetoacetyl-[acp] + CoA + CO2 (R10707, EC 2.3.1.180). Catalysed by 3-oxoacyl-[acyl-carrier-protein] synthase III: fabH (SpyM3_1527).

## dTDP-L-Rha biosynthesis, Glc-1P => dTDP-L-Rha (module M00793, complete in this genome)
1) D-Glucose 1-phosphate <=> dTDP-glucose. dTTP + D-Glucose 1-phosphate <=> Diphosphate + dTDP-glucose (R02328, EC 2.7.7.24). Catalysed by glucose-1-phosphate thymidylyltransferase: rmlA (SpyM3_0646).
2) dTDP-glucose <=> dTDP-4-oxo-6-deoxy-D-glucose. dTDP-glucose <=> dTDP-4-oxo-6-deoxy-D-glucose + H2O (R06513, EC 4.2.1.46). Catalysed by dTDP-glucose 4,6-dehydratase: rmlB (SpyM3_0648).
3) dTDP-4-oxo-6-deoxy-D-glucose <=> dTDP-4-dehydro-beta-L-rhamnose (R06514, EC 5.1.3.13). Catalysed by dTDP-4-dehydrorhamnose 3,5-epimerase: rmlC (SpyM3_0647).
4) dTDP-4-dehydro-beta-L-rhamnose <=> dTDP-L-rhamnose. dTDP-L-rhamnose + NADP+ <=> dTDP-4-dehydro-beta-L-rhamnose + NADPH + H+ (R02777, EC 1.1.1.133). Catalysed by dTDP-4-dehydrorhamnose reductase: rmlD (SpyM3_0521).

## C10-C20 isoprenoid biosynthesis, bacteria (module M00364, complete in this genome)
1) Dimethylallyl diphosphate + Isopentenyl diphosphate <=> Geranyl diphosphate. Dimethylallyl diphosphate + Isopentenyl diphosphate <=> Diphosphate + Geranyl diphosphate (R01658, EC 2.5.1.1). Catalysed by geranylgeranyl diphosphate synthase, type II: fps (SpyM3_1154).
2) Geranyl diphosphate + Isopentenyl diphosphate <=> trans,trans-Farnesyl diphosphate. Geranyl diphosphate + Isopentenyl diphosphate <=> Diphosphate + trans,trans-Farnesyl diphosphate (R02003, EC 2.5.1.10). Catalysed by geranylgeranyl diphosphate synthase, type II: fps.
3) trans,trans-Farnesyl diphosphate + Isopentenyl diphosphate <=> Geranylgeranyl diphosphate. trans,trans-Farnesyl diphosphate + Isopentenyl diphosphate <=> Diphosphate + Geranylgeranyl diphosphate (R02061, EC 2.5.1.29). Catalysed by geranylgeranyl diphosphate synthase, type II: fps.

## Proline biosynthesis, glutamate => proline (module M00015, complete in this genome)
1) L-Glutamate <=> L-Glutamyl 5-phosphate. ATP + L-Glutamate <=> ADP + L-Glutamyl 5-phosphate (R00239, EC 2.7.2.11). Catalysed by glutamate 5-kinase: proB (SpyM3_1407).
2) L-Glutamyl 5-phosphate <=> L-Glutamate 5-semialdehyde. L-Glutamate 5-semialdehyde + Orthophosphate + NADP+ <=> L-Glutamyl 5-phosphate + NADPH + H+ (R03313, EC 1.2.1.41). Catalysed by glutamate-5-semialdehyde dehydrogenase: proA (SpyM3_1406).
3) L-Glutamate 5-semialdehyde <=> (S)-1-Pyrroline-5-carboxylate. L-Glutamate 5-semialdehyde <=> (S)-1-Pyrroline-5-carboxylate + H2O (R03314). Non-enzymatic.
4) (S)-1-Pyrroline-5-carboxylate <=> L-Proline. L-Proline + NADP+ <=> (S)-1-Pyrroline-5-carboxylate + NADPH + H+ (R01251, EC 1.5.1.2). Catalysed by pyrroline-5-carboxylate reductase: proC (SpyM3_0088).

## UDP-Glc biosynthesis, Glc => UDP-Glc (module M00549, complete in this genome)
1) alpha-D-Glucose <=> alpha-D-Glucose 6-phosphate. Reaction R01786 (glcK), as in step 1 of module M00001.
2) alpha-D-Glucose 6-phosphate <=> D-Glucose 1-phosphate. D-Glucose 1-phosphate <=> alpha-D-Glucose 6-phosphate (R00959, EC 5.4.2.2). Catalysed by phosphoglucomutase: pgmA (SpyM3_0864), SpyM3_1158.
3) D-Glucose 1-phosphate <=> UDP-glucose. UTP + D-Glucose 1-phosphate <=> Diphosphate + UDP-glucose (R00289, EC 2.7.7.9). Catalysed by UTP--glucose-1-phosphate uridylyltransferase: hasC.2 (SpyM3_0160), hasC (SpyM3_1853).

## Cysteine biosynthesis, serine => cysteine (module M00021, complete in this genome)
1) L-Serine <=> O-Acetyl-L-serine. L-Serine + Acetyl-CoA <=> O-Acetyl-L-serine + CoA (R00586, EC 2.3.1.30). Catalysed by serine O-acetyltransferase: cysE (SpyM3_1674).
2) O-Acetyl-L-serine + Hydrogen sulfide <=> L-Cysteine. O-Acetyl-L-serine + Hydrogen sulfide <=> L-Cysteine + Acetate (R00897, EC 2.5.1.47). Catalysed by cysteine synthase: cysM (SpyM3_1363).

## Phosphate acetyltransferase-acetate kinase pathway, acetyl-CoA => acetate (module M00579, complete in this genome)
1) Acetyl-CoA <=> Acetyl phosphate. Acetyl-CoA + Orthophosphate <=> CoA + Acetyl phosphate (R00230, EC 2.3.1.8). Catalysed by phosphate acetyltransferase: pta (SpyM3_0787).
2) Acetyl phosphate <=> Acetate. ATP + Acetate <=> ADP + Acetyl phosphate (R00315, EC 2.7.2.1). Catalysed by acetate kinase: ackA (SpyM3_0086).

## Tetrahydrofolate biosynthesis, GTP => THF (module M00126, partly present)
1) GTP <=> Formamidopyrimidine nucleoside triphosphate. GTP + H2O <=> Formamidopyrimidine nucleoside triphosphate (R00428, EC 3.5.4.16). Catalysed by GTP cyclohydrolase IA: folE (SpyM3_0759).
